Cyanoamino acid metabolism in [Clostridium] symbiosum (metagenomic species pangenome msp_0086)
Subsystem of Gut microbiome atlas model msp_0086, a genome-scale metabolic model of [Clostridium] symbiosum (metagenomic species pangenome msp_0086). It holds 8 reactions.
The model file names no subsystems; reactions are grouped by the subsystem or pathway that their identifiers have in BiGG, VMH, KEGG or MetaCyc, so a group may be only a fragment of its pathway.

1. Formamide amidohydrolase, EC 3.5.1.49
   H2O + Formamide → NH3 + Formate  (cytosol)

2. gamma-Amino-gamma-cyanobutanoate aminohydrolase, EC 3.5.5.1
   NH3 + L-Glutamate → 2 H2O + H+ + 4-Amino-4-cyanobutanoic acid  (cytosol)

3. amygdalin beta-glucosidase, EC 3.2.1.117
   H2O + (R)-Amygdalin → D-Glucose + (R)-Prunasin  (cytosol)

4. (R)-Prunasin beta-D-glucohydrolase, EC 3.2.1.118
   H2O + (R)-Prunasin → D-Glucose + Mandelonitrile  (cytosol)

5. alpha-Aminopropiononitrile aminohydrolase, EC 3.5.5.1
   NH3 + Alanine → 2 H2O + H+ + alpha-Aminopropiononitrile  (cytosol)

6. (5-Glutamyl)-peptide:amino-acid 5-glutamyltransferase, EC 2.3.2.2
   L-Glutamate + L-3-Cyanoalanine ⇌ H2O + gamma-Glutamyl-beta-cyanoalanine  (cytosol)

7. nitrilase, EC 3.5.5.1
   NH3 + L-Alanine → 2 H2O + H+ + alpha-Aminopropiononitrile  (cytosol)

8. gamma-Glutamyl-beta-aminopropiononitrile amidohydrolase, EC 2.3.2.2
   L-Glutamate + 3-Aminopropiononitrile ⇌ H2O + gamma-Glutamyl-3-aminopropiononitrile  (cytosol)